Riboflavin metabolism in Helicobacter pylori OK310
Subsystem of Path2Models BMID000000142430, a genome-scale metabolic model of Helicobacter pylori OK310. It holds 9 reactions and 6 genes.
The model assigns no subsystems; reactions are grouped by the KEGG pathway of their KEGG reaction, so a group may be only a fragment of its pathway. Arrows are two-way because the pipeline did not curate directions.

- H(+) + ATP + flavin mononucleotide <-> diphosphate(3-) + FAD in the intracellular. ATP:FMN adenylyltransferase (EC 2.7.7.2), encoded by HPOK310_0365. KEGG R00161.
- 3 H2O + GTP <-> 2 H(+) + diphosphate(3-) + formate + 2,5-diamino-4-hydroxy-6-(5-phosphonatoribosylamino)pyrimidine(3-) in the intracellular. GTP 7,8-8,9-dihydrolase (diphosphate-forming) (EC 3.5.4.25), encoded by HPOK310_0541 or HPOK310_0543. KEGG R00425.
- H(+) + H2O + 2,5-diamino-4-hydroxy-6-(5-phosphonatoribosylamino)pyrimidine(3-) <-> NH4(+) + 5-amino-6-(5-phospho-D-ribosylamino)uracil in the intracellular. 2,5-Diamino-6-hydroxy-4-(5-phosphoribosylamino)-pyrimidine 2-aminohydrolase (EC 3.5.4.26), encoded by HPOK310_1355. KEGG R03459.
- H(+) + 5-amino-6-(5-phospho-D-ribosylamino)uracil + NADPH <-> 5-amino-6-(5-phospho-D-ribitylamino)uracil + NADP(+) in the intracellular. 5-amino-6-(5-phosphoribitylamino)uracil:NADP+ 1'-oxidoreductase (EC 1.1.1.193), encoded by HPOK310_1355. KEGG R03458.
- H(+) + 1-deoxy-L-glycero-tetrulose 4-phosphate + formate <-> D-ribulose 5-phosphate(2-) in the intracellular. D-ribulose 5-phosphate formate-lyase (L-3,4-dihydroxybutan-2-one 4-phosphate-forming) (EC 4.1.99.12), encoded by HPOK310_0541. KEGG R07281.
- H(+) + flavin mononucleotide + ADP <-> riboflavin + ATP in the intracellular. ATP:riboflavin 5'-phosphotransferase (EC 2.7.1.26), encoded by HPOK310_0365. KEGG R00549.
- H(+) + riboflavin + 5-amino-6-(D-ribitylamino)uracil <-> H(+) + 2 6,7-dimethyl-8-(1-D-ribityl)lumazine in the intracellular. 6,7-Dimethyl-8-(1-D-ribityl)lumazine:6,7-dimethyl-8-(1-D-ribityl)lumazine 2,3-butanediyltransferase (EC 2.5.1.9), encoded by HPOK310_1480. KEGG R00066.
- H(+) + 6,7-dimethyl-8-(1-D-ribityl)lumazine + 2 H2O + phosphate <-> H(+) + 1-deoxy-L-glycero-tetrulose 4-phosphate + 5-amino-6-(D-ribitylamino)uracil in the intracellular. 5-amino-6-(D-ribitylamino)uracil butanedionetransferase (EC 2.5.1.78, 2.5.1.9), encoded by HPOK310_0002. KEGG R04457.
- H(+) + CDP + flavin mononucleotide <-> riboflavin + CTP(3-) in the intracellular. CTP:riboflavin 5'-phosphotransferase (EC 2.7.1.161), encoded by HPOK310_0365. KEGG R08574.

Genes: HPOK310_0541, HPOK310_0365, HPOK310_0543, HPOK310_1355, HPOK310_0002, HPOK310_1480